2,5-xylenol and 3,5-xylenol degradation in an organism or community that the file does not name
Subsystem of Clostridium_sp_M62 (aitorres2/Analysis-of-Metabolic-Interactions-in-a-Synthetic-Consortium-Including-Butyrogenic-Gut-Microbes), a genome-scale metabolic model of an organism or community that the file does not name. It holds 3 reactions and 2 genes.

1. Phenylethylalcohol:NAD+ oxidoreductase, EC 1.1.1.1
   NAD + 2-phenylethanol ⇌ H+ + NADH + alpha-Tolualdehyde  (cytosol)
   Genes: contig_16_146275_145247

2. (R)-2-Methylmalate hydro-lyase, EC 4.2.1.35
   D-Citramalate ⇌ H2O + Citraconate  (cytosol)
   Genes: contig_25_30522_29614

3. 4-Hydroxyphenylethanol:NAD+ oxidoreductase, EC 1.1.1.1
   NAD + Tyrosol ⇌ H+ + NADH + 4-Hydroxyphenylacetaldehyde  (cytosol)
   Genes: contig_16_146275_145247

Genes: contig_16_146275_145247, contig_25_30522_29614